1262784.0 (lanl/friendlyNets): Nitrogen metabolism
Organism: Clostridium sp. CAG:245
4 reactions.
The model file names no subsystems; reactions are grouped by the subsystem or pathway that their identifiers have in BiGG, VMH, KEGG or MetaCyc, so a group may be only a fragment of its pathway.

- Carbamate + 2 H+ → CO2 + NH3 in the cytosol. carbamate hydro-lyase (EC 3.5.1.110, 4.2.1.104), no gene assigned.
- Nitrite + 3 NADH + 5 H+ → 2 H2O + 3 NAD + NH3 in the cytosol. ammonium-hydroxide:NADP+ oxidoreductase (EC 1.6.6.-, 1.7.1.15, 1.7.1.4), no gene assigned.
- 6 Cytochrome c2+ + 8 H+ + Nitrite → 6 Cytochrome c3+ + 2 H2O + NH3 in the cytosol. ammonia:ferricytochrome-c oxidoreductase (EC 1.7.2.2), no gene assigned.
- 3 NADPH + 5 H+ + Nitrite → 2 H2O + 3 NADP + NH3 in the cytosol. Nitrite reductase (NAD(P)H) (EC 1.7.1.4), no gene assigned.